Chloroalkane and chloroalkene degradation - Klebsiella pneumoniae 34618
KEGG pathway kpnu00625
Organism: Klebsiella pneumoniae 34618 (Prokaryotes > Bacteria > Enterobacteria > Klebsiella)
Derived from the reference map by orthology, which does not show that the pathway is active here.
Class: Metabolism > Xenobiotics biodegradation and metabolism

Reactions:
- trans-3-Chloro-2-propene-1-ol => trans-3-Chloroallyl aldehyde. trans-3-Chloro-2-propene-1-ol + NAD+ <=> trans-3-Chloroallyl aldehyde + NADH + H+ (R05233, EC 1.1.1.1). Catalysed by alcohol dehydrogenase: LI86_26260; S-(hydroxymethyl)glutathione dehydrogenase / alcohol dehydrogenase: LI86_11615; acetaldehyde dehydrogenase / alcohol dehydrogenase: LI86_10335; alcohol dehydrogenase, propanol-preferring: adhP (LI86_12130).
- cis-3-Chloro-2-propene-1-ol => cis-3-Chloroallyl aldehyde. cis-3-Chloro-2-propene-1-ol + NAD+ <=> cis-3-Chloroallyl aldehyde + NADH + H+ (R05234, EC 1.1.1.1). Catalysed by alcohol dehydrogenase: LI86_26260; S-(hydroxymethyl)glutathione dehydrogenase / alcohol dehydrogenase: LI86_11615; acetaldehyde dehydrogenase / alcohol dehydrogenase: LI86_10335; alcohol dehydrogenase, propanol-preferring: adhP.
